EbieneusiH348 (maureencarey/paradigm), a genome-scale metabolic model of an organism or community that the file does not name: subsystems with one or two reactions
The model file names no subsystems; reactions are grouped by the subsystem or pathway that their identifiers have in BiGG, VMH, KEGG or MetaCyc, so a group may be only a fragment of its pathway.

Biomass and maintenance functions
- ATP + H2O → ADP + H+ + Phosphate in the cytoplasm. Nucleoside-triphosphatase (ATP) (EC 3.6.3.3, 3.6.3.38, 3.6.3.28, 3.6.3.21, 3.6.3.32, 3.6.3.34, 3.6.3.31, 3.6.3.20, 3.6.3.47, 3.6.3.41, 3.6.4.3, 3.6.4.7, 3.6.3.51, 3.6.4.1, 3.6.4.11, 3.6.3.6, 3.6.3.26, 3.6.3.7, 3.6.3.4, 3.6.3.49, 3.6.4.6, 3.6.4.9, 3.6.3.11, 3.6.1.3, 3.6.3.22, 3.6.3.5, 3.6.3.29, 3.6.3.18, 3.6.3.42, 3.6.3.17, 3.6.3.44, 3.6.3.19, 3.6.3.2, 3.6.3.25, 3.6.3.14, 3.6.4.8, 3.6.3.43, 3.6.3.30, 3.6.3.23, 3.6.3.8, 3.6.3.37, 3.6.3.15, 3.6.3.48, 3.6.3.36, 3.6.3.12, 3.6.4.4, 3.6.3.27, 3.6.3.24, 3.6.3.52, 3.6.3.1, 3.6.4.5, 3.6.3.54, 3.6.3.39, 3.6.1.8, 3.6.4.13, 3.6.3.10, 3.6.3.16, 3.6.1.15, 3.6.1.5, 3.6.4.2, 3.6.3.33, 3.6.3.50, 3.6.3.35, 3.6.4.12, 3.6.3.9, 3.6.3.40, 3.6.4.10, 3.6.3.53, 3.6.3.46), encoded by EBI_22534-t26_1-p1 or EBI_22915-t26_1-p1 or EBI_21720-t26_1-p1 or EBI_25443-t26_1-p1 or EBI_24863-t26_1-p1.
- ATP + H2O → ADP + H+ + Phosphate in the cytoplasm. ATP maintenance requirement (EC 3.6.3.3, 3.6.3.38, 3.6.3.28, 3.6.3.21, 3.6.3.32, 3.6.3.34, 3.6.3.31, 3.6.3.20, 3.6.3.47, 3.6.3.41, 3.6.4.3, 3.6.4.7, 3.6.3.51, 3.6.4.1, 3.6.4.11, 3.6.3.6, 3.6.3.26, 3.6.3.7, 3.6.3.4, 3.6.3.49, 3.6.4.6, 3.6.4.9, 3.6.3.11, 3.6.1.3, 3.6.3.22, 3.6.3.5, 3.6.3.29, 3.6.3.18, 3.6.3.42, 3.6.3.17, 3.6.3.44, 3.6.3.19, 3.6.3.2, 3.6.3.25, 3.6.3.14, 3.6.4.8, 3.6.3.43, 3.6.3.30, 3.6.3.23, 3.6.3.8, 3.6.3.37, 3.6.3.15, 3.6.3.48, 3.6.3.36, 3.6.3.12, 3.6.4.4, 3.6.3.27, 3.6.3.24, 3.6.3.52, 3.6.3.1, 3.6.4.5, 3.6.3.54, 3.6.3.39, 3.6.1.8, 3.6.4.13, 3.6.3.10, 3.6.3.16, 3.6.1.15, 3.6.1.5, 3.6.4.2, 3.6.3.33, 3.6.3.50, 3.6.3.35, 3.6.4.12, 3.6.3.9, 3.6.3.40, 3.6.4.10, 3.6.3.53, 3.6.3.46), encoded by EBI_21720 or EBI_25421 or EBI_22766 or EBI_22770 or EBI_26042 or EBI_22798 or EBI_22799 or EBI_23971 or EBI_22718 or EBI_22915 or EBI_26257 or EBI_23277 or EBI_22585 or EBI_21983.

Folate Metabolism
- H2O + 5,10-Methenyltetrahydrofolate → 5-Formyltetrahydrofolate + H+ in the cytoplasm. Tetrahydrofolate aminomethyltransferase (EC 2.1.2.10), encoded by EBI_21800-t26_1-p1 or EBI_22494-t26_1-p1.
- 2-Amino-4-hydroxy-6-(erythro-1,2,3-trihydroxypropyl)dihydropteridine triphosphate + 3 H2O → Dihydroneopterin + 2 H+ + 3 Phosphate in the cytoplasm. Alkaline phosphatase  Dihydroneopterin (EC 3.1.3.1), encoded by EBI_23015 or EBI_25158.

Lipid & Cell Wall Metabolism
- 3-hydroxy-geranyl diphsophate + Isopentenyl diphosphate → 3-hydroxy-farnesyl diphosphate + Diphosphate in the cytoplasm. GRTT2, encoded by EBI_23267-t26_1-p1.
- 3-hydroxy-farnesyl diphosphate + Isopentenyl diphosphate → 3-hydroxy-geranylgeranyl diphosphate + Diphosphate in the cytoplasm. FRTT2, encoded by EBI_23267-t26_1-p1.

Nucleotide Metabolism
- DTTP + H2O → DTDP + H+ + Phosphate in the cytoplasm. DTTP nucleotidohydrolase (EC 3.6.1.39, 3.6.1.5), encoded by EBI_25443-t26_1-p1.
- 5-Methylcytosine + H2O + H+ → Ammonium + Thymine in the cytoplasm. 5-Methylcytosine aminohydrolase (EC 3.5.4.1), encoded by EBI_25403-t26_1-p1.

Lipids
- 0.01 1 2 diacyl sn glycerol 3 phosphate + CTP + H+ → 0.01 CDPdiacylglycerol B subtilis + Diphosphate in the cytoplasm. Phosphatidate cytidylyltransferase, encoded by EBI_23227-t26_1-p1.
- Acetyl-CoA + 17 H+ + 6 Malonyl CoA + 12 NADPH → 6 CO2 + 7 CoA + 5 H2O + 12 NADP+ + Tetradecanoate (n-C14:0) in the cytoplasm. B-ketoacyl synthetase (n-C14:0) (EC 2.3.1.41), encoded by EBI_22113-t26_1-p1 or EBI_23584-t26_1-p1.

Cell wall
- 30 H2O + 30 UDP N acetyl D galactosamine + 30 UDPglucose → 60 H+ + Minor teichoic acid acetylgalactosamine glucose phosphate n30 + 30 UDP + 30 UMP in the cytoplasm. Minor teichoic acid synthesis  n30, encoded by EBI_21886-t26_1-p1.
- 45 UDP N acetyl D galactosamine + 45 UDP-D-glucuronate → 45 H+ + Teichuronic acid GlcA GalNac 45 repeating unit + 45 UDP + 45 UMP in the cytoplasm. Teichuronic acid  n45   unlinked  GalNAc GlcA repeated, encoded by EBI_21886-t26_1-p1.

Glutathione metabolism
- 2 Reduced glutathione + Hydrogen peroxide → Oxidized glutathione + 2 H2O in the cytoplasm. Glutathione peridoxase (EC 1.11.1.9), encoded by (EBI_25378-t26_1-p1 and EBI_25378-t26_1-p1) or EBI_25378-t26_1-p1.
- Reduced glutathione + H2O → Cys Gly + L-Glutamate in the cytoplasm. Glutathione hydralase (periplasmic) (EC 3.4.19.13), no gene assigned.

ROS Detoxification
- 2 H+ + 2 Superoxide anion → Hydrogen peroxide + O2 in the cytoplasm. Superoxide dismutase (EC 1.15.1.1), encoded by EBI_22568-t26_1-p1.

Cofactor and Prosthetic Group Metabolism
- Hydrogen peroxide + Reduced thioredoxin → 2 H2O + Oxidized thioredoxin in the cytoplasm. Hydrogen peroxide reductase (thioredoxin) (EC 1.11.1.16, 1.11.1.15), encoded by EBI_25378-t26_1-p1.

Riboflavin metabolism
- 2 5 diamino 6 ribitylamino 4 3H pyrimidinone 5 phosphate + H2O + H+ → 5-Amino-6-(5'-phosphoribitylamino)uracil + Ammonium in the cytoplasm. 2 5 diamino 6 ribitylamino 4 3H  pyrimidinone 5  phosphate deaminase, encoded by EBI_25270-t26_1-p1.

Cholesterol metabolism
- Farnesyl diphosphate + Isopentenyl diphosphate → Geranylgeranyl diphosphate + Diphosphate in the cytoplasm. Farnesyltranstransferase (EC 2.5.1.29), encoded by EBI_23267-t26_1-p1.

Fatty acid elongation
- Acetyl-CoA + 20 H+ + 7 Malonyl CoA + 14 NADPH → 7 CO2 + 8 CoA + 6 H2O + Hexadecanoate (n-C16:0) + 14 NADP+ in the cytoplasm. B-ketoacyl synthetase (palmitate, n-C16:0) (EC 2.3.1.85, 2.3.1.41), encoded by EBI_22113-t26_1-p1 or EBI_23584-t26_1-p1.

ORN transport
- ATP [cytoplasm] + H2O [cytoplasm] + Ornithine [extracellular] → ADP [cytoplasm] + H+ [cytoplasm] + Ornithine [cytoplasm] + Phosphate [cytoplasm]. Ornithine transport via ABC system (EC 3.6.3.21), encoded by EBI_27332-t26_1-p1.

Central Metabolism
- ATP + Phosphate + Pyruvate → AMP + H+ + Phosphoenolpyruvate + Diphosphate in the cytoplasm. Pyruvate,phosphate dikinase. (EC 2.7.9.1), encoded by EBI_24029-t26_1-p1.
- CO2 + H2O + D-Ribulose 1,5-bisphosphate → 2 3-Phospho-D-glycerate + 2 H+ in the cytoplasm. Ribulose-bisphosphate carboxylase (EC 4.1.1.39), no gene assigned.

Pyrimidine metabolism
- H2O + UTP → H+ + Phosphate + UDP in the cytoplasm. Nucleoside-triphosphatase (UTP) (EC 3.1.3.2, 3.6.1.5, 3.6.1.39, 3.6.1.15), encoded by EBI_25443-t26_1-p1.
- DTDP + H2O → DTMP + H+ + Phosphate in the cytoplasm. DTDP phosphohydrolase (EC 3.6.1.5), encoded by EBI_25443-t26_1-p1.

tRNA Metabolism
- L-Aspartate + ATP + TRNA Asn → AMP + L-Aspartyl-tRNA(Asn) + Diphosphate in the cytoplasm. Aspartyl-tRNA synthetase (Asn) (EC 6.1.1.23, 6.1.1.12), encoded by EBI_21705-t26_1-p1.

Amino sugar and nucleotide sugar metabolism
- Beta-D-Fructose 6-phosphate + L-Glutamine → D-Glucosamine 6-phosphate + L-Glutamate in the cytoplasm. L-glutamine:D-fructose-6-phosphate isomerase (deaminating) (EC 2.6.1.16), encoded by EBI_24374-t26_1-p1.

Phosphate and sulfur
- 3 H2O + Hydrogen sulfide + 3 NADP+ → 4 H+ + 3 NADPH + Sulfite in the cytoplasm. Sulfite reductase  NADPH2 (EC 1.8.1.2), encoded by EBI_26091-t26_1-p1.

Alanine and Aspartate Metabolism
- L-Aspartate + ATP + Ammonium → AMP + L-Asparagine + H+ + Diphosphate in the cytoplasm. Asparagine synthetase (EC 6.3.1.1, 6.3.5.4), encoded by EBI_24168 or EBI_23676 or EBI_23794 or EBI_23033 or EBI_24170 or EBI_24161 or EBI_24535 or EBI_27632 or EBI_23299 or EBI_24385 or EBI_25665 or EBI_22193 or EBI_25530 or EBI_22144 or EBI_23908 or EBI_23499 or EBI_24454 or EBI_21779 or EBI_23070-t26_1-p1 or EBI_22125 or EBI_23697 or EBI_26931 or EBI_25066 or EBI_23720 or EBI_23842 or EBI_25239-t26_1-p1 or EBI_25234 or EBI_25168-t26_1-p1 or EBI_24743-t26_1-p1 or EBI_23361 or EBI_23886 or EBI_25013 or EBI_25468 or EBI_23860 or EBI_24914 or EBI_22473 or EBI_22399 or EBI_23995 or EBI_22109-t26_1-p1 or EBI_23699-t26_1-p1 or EBI_22021 or EBI_24121 or EBI_24582 or EBI_25848 or EBI_25947 or EBI_22596.

Tyrosine, Tryptophan, and Phenylalanine Metabolism
- Chorismate → Prephenate in the cytoplasm. Chorismate mutase (EC 5.4.99.5), encoded by EBI_25232-t26_1-p1.
- Anthranilate + 5-Phospho-alpha-D-ribose 1-diphosphate → Diphosphate + N-(5-Phospho-D-ribosyl)anthranilate in the cytoplasm. Anthranilate phosphoribosyltransferase (EC 2.4.2.18), encoded by EBI_27478.

Methylglyoxal Metabolism
- H2O + (R)-S-Lactoylglutathione → Reduced glutathione + H+ + D-Lactate in the cytoplasm. Hydroxyacylglutathione hydrolase (EC 3.1.2.6), encoded by EBI_27240-t26_1-p1.

TCA cycle
- ATP + Bicarbonate + Pyruvate → ADP + H+ + Oxaloacetate + Phosphate in the cytoplasm. Pyruvate carboxylase (EC 6.4.1.1), encoded by EBI_26951-t26_1-p1.

Aminosugar metabolism
- H2O + UDP-N-acetyl-D-glucosamine → N-Acetyl-D-mannosamine + H+ + UDP in the cytoplasm. UDP-N-acetyl-D-glucosamine 2-epimerase (Hydrolysis) (EC 5.1.3.14, 5.1.3.7, 3.2.1.183), encoded by EBI_23619-t26_1-p1.

Carbohydrate Metabolism
- Arabino-3-hexulose-6-P → D-Fructose 6-phosphate in the cytoplasm. Arabino-3-hexulose-6-P Isomerase, encoded by EBI_23111-t26_1-p1.

Quinone Biosynthesis
- 4-Hydroxybenzoate + All-trans-Octaprenyl diphosphate (5 repeating units) → 3 Hexaprenyl 4 hydroxybenzoate + Diphosphate in the cytoplasm. HBZOPT6, encoded by EBI_23267-t26_1-p1.
- 2-Octaprenyl-6-hydroxyphenol (5 repeating units) + S-Adenosyl-L-methionine → 2-Octaprenyl-6-methoxyphenol (5 repeating units) + S-Adenosyl-L-homocysteine + H+ in the cytoplasm. OHPHM6n, encoded by EBI_26851-t26_1-p1.

Butanoate metabolism
- (R)-3-Hydroxybutanoate + NAD+ → Acetoacetate + H+ + NADH in the cytoplasm. 3-HYDROXYBUTYRATE-DEHYDROGENASE-RXN (EC 1.1.1.30), encoded by EBI_21762-t26_1-p1.

One carbon pool by folate
- Folate + H+ + NADPH → 7,8-Dihydrofolate + NADP+ in the cytoplasm. Folate reductase (EC 1.5.1.3), encoded by EBI_22497-t26_1-p1.
- 7,8-Dihydrofolate + H+ + NADH → NAD+ + 5,6,7,8-Tetrahydrofolate in the cytoplasm. Dihydrofolate reductase (NAD+) (EC 1.5.1.3), encoded by EBI_22497-t26_1-p1.

Anaplerotic Reactions
- H2O + Diphosphate → H+ + 2 Phosphate in the cytoplasm. Inorganic diphosphatase (EC 3.6.1.1), encoded by EBI_27246-t26_1-p1.

Fatty Acid Degradation
- ATP + CoA + Tetradecanoate (n-C14:0) → AMP + Diphosphate + Tetradecanoyl-CoA (n-C14:0CoA) in the cytoplasm. Fatty acid  CoA ligase  tetradecanoate, encoded by EBI_26133-t26_1-p1.

Translation
- 2 H+ + Alpha-D-Ribose 5-phosphate + Uracil → H2O + Pseudouridine 5 phosphate C9H11N2O9P in the cytoplasm. Pseudouridylate synthase, encoded by EBI_25270-t26_1-p1.

Thiamin Biosynthesis
- L-Cysteine + 1-deoxy-D-xylulose + L-Tyrosine → 4-Hydroxy-benzyl alcohol + 4-Methyl-5-(2-hydroxyethyl)-thiazole + CO2 + H2O + H+ + Ammonium + Pyruvate in the cytoplasm. THZSN, encoded by EBI_21708-t26_1-p1.

Redox Metabolism
- 2 H+ [cytoplasm] + Menaquinol 8 [cytoplasm] + 0.5 O2 [cytoplasm] → H2O [cytoplasm] + 2 H+ [extracellular] + Menaquinone 8 [cytoplasm]. CYTBD2, encoded by EBI_27106-t26_1-p1.

N-Glycan biosynthesis
- Dolichol phosphate C15H27O4P + GDP-D-mannose → Dolichyl phosphate D mannose + GDP in the cytoplasm. Dolichyl-phosphate beta-D-mannosyltransferase, encoded by EBI_26419-t26_1-p1.

Alternate Carbon, Butanediol Metabolism
- R Acetoin + CoA + NAD+ → Acetaldehyde + Acetyl-CoA + H+ + NADH in the cytoplasm. Acetoin dehydrogenase, encoded by EBI_23220-t26_1-p1.

Vitamins and Cofactor Biosynthesis
- CoA + H2O → 2 H+ + Pantetheine 4'-phosphate + Adenosine 3',5'-bisphosphate in the cytoplasm. Acyl Carrier Protein Synthase (EC 3.6.1.-), encoded by EBI_24870 or EBI_26136 or EBI_22771 or EBI_24361 or EBI_27200 or EBI_24800 or EBI_24228 or EBI_26526 or EBI_26923 or EBI_26348 or EBI_22173 or EBI_24953 or EBI_25724 or EBI_26215 or EBI_22117 or EBI_22305 or EBI_24455.

Inositol phosphate metabolism
- ATP + 1-phosphatidyl-1D-myo-inositol 3-phosphate(3-) → ADP + H+ + 1-phosphatidyl-1D-myo-inositol 3,5-bisphosphate(5-) in the cytoplasm. Phosphatidylinositol 3-phosphate 5-kinase (EC 2.7.1.150), encoded by EBI_27459 or EBI_22757 or EBI_24220 or EBI_24428 or EBI_23616 or EBI_24383 or EBI_22350 or EBI_22746 or EBI_23686 or EBI_24093.
- H2O + Phosphatidylinositol 4,5-bisphosphate → 1-phosphatidyl-1D-myo-inositol 4-phosphate(3-) + Phosphate in the cytoplasm. Phosphatidylinositol-4,5-bisphosphate 5-phosphatase (EC 3.1.3.36), encoded by EBI_22559 or EBI_21954.

Pentose and glucuronate interconversions
- H2O + UDP-D-glucuronate → D-Glucuronate + H+ + UDP in the cytoplasm. UDP-glucuronate glucuronohydrolase (EC 2.4.1.17), encoded by EBI_24330 or EBI_25470 or EBI_26244.

NAD Metabolism
- H2O + Nicotinate D-ribonucleotide → Nicotinate D-ribonucleoside + Phosphate in the cytoplasm. 5'-nucleotidase (EC 3.1.3.5, 3.1.3.-), encoded by EBI_22787 or EBI_27167.
- H2O + NAD+ → ADPribose + H+ + Nicotinamide in the extracellular. NAD nucleosidase,extracellular (EC 3.5.1.-, 3.2.2.5, 3.2.2.6), encoded by EBI_26645.

Histidine metabolism
- L-Glutamate + 3-(Imidazol-4-yl)-2-oxopropyl phosphate → 2-Oxoglutarate + L-Histidinol phosphate in the cytoplasm. Histidinol-phosphate transaminase (EC 2.6.1.9), encoded by EBI_23493.
- 2-Oxoglutarate + L-Histidinol phosphate → L-Glutamate + 3-(Imidazol-4-yl)-2-oxopropyl phosphate in the cytoplasm. 5-Amino-2-oxopentanoate:2-oxoglutarate aminotransferase, chloroplast (EC 2.6.1.9), encoded by EBI_23493.

Amino acids and related molecules
- L-Glutamate + 3-(Imidazol-4-yl)-2-oxopropyl phosphate → 2-Oxoglutarate + H+ + L-Histidinol phosphate in the cytoplasm. Histidinol phosphate transaminase (EC 2.6.1.9), encoded by EBI_23493.
- Reduced glutathione + H2O → Cys Gly + L-Glutamate in the extracellular. Gamma glutamyltransferase (EC 3.4.19.13), no gene assigned.

Citrate cycle (TCA cycle)
- Isocitrate + NADP+ → Oxalatosuccinate(3-) + H+ + NADPH in the cytoplasm. Isocitrate:NADP+ oxidoreductase (decarboxylating) Citrate cycle (TCA cycle) EC:1.1.1.42, encoded by EBI_26646 or EBI_26882 or EBI_25472 or EBI_25704.

Tetrahydrobiopterin
- 6-Pyruvoyl-5,6,7,8-tetrahydropterin + 2 H+ + 2 NADPH → 2 NADP+ + Tetrahydrobiopterin in the cytoplasm. Sepiapterin reductase (EC 1.1.1.153), encoded by EBI_27608.

Porphyrin and chlorophyll metabolism
- H+ + NADPH + O2 + 13(1)-Oxo-magnesium-protoporphyrin IX 13-monomethyl ester → Divinylprotochlorophyllide + 2 H2O + NADP+ in the cytoplasm. Magnesium-protoporphyrin-IX 13-monomethyl ester NADPH oxygen oxidoreductase (hydroxylating) (EC 1.14.13.81), encoded by EBI_26953.
- 4 Fe2+ + 4 H+ + O2 → 4 Iron (Fe3+) + 2 H2O in the extracellular. Fe(II):oxygen oxidoreductase Porphyrin and chlorophyll metabolism EC:1.16.3.1, encoded by EBI_21982.

ATP-driven transport
- ATP [cytoplasm] + H2O [cytoplasm] + L-Lysine [extracellular] → ADP [cytoplasm] + H+ [cytoplasm] + L-Lysine [cytoplasm] + Phosphate [cytoplasm]. L-lysine transport via ABC system (EC 3.6.3.21), no gene assigned.
- L-Arginine [extracellular] + ATP [cytoplasm] + H2O [cytoplasm] → ADP [cytoplasm] + L-Arginine [cytoplasm] + H+ [cytoplasm] + Phosphate [cytoplasm]. L-arginine transport via ABC system (EC 3.6.3.21), no gene assigned.

Phosphoglycerolipid metabolism
- CTP + H+ + 1-(9Z)-octadecenoyl,2-hexadecanoyl-sn-glycerol 3-phosphate → CDP-1-(11Z)-octadecenoyl,2-hexadecanoyl-sn-glycerol + Diphosphate in the cytoplasm. CDP-diacylglycerol synthase (18:1(9Z)/16:0), no gene assigned.

Nitrogen metabolism
- 2 H+ [extracellular] + Nitrite [extracellular] + 3 Ubiquinol-8 [cytoplasm] → 2 H2O [extracellular] + Ammonium [extracellular] + 3 Ubiquinone-8 [cytoplasm]. Nitrite Reductase (Ubiquinole-8, periplasm), encoded by EBI_25085-t26_1-p1.
- 2 H+ [extracellular] + 3 Menaquinol 8 [cytoplasm] + Nitrite [extracellular] → 2 H2O [extracellular] + 3 Menaquinone 8 [cytoplasm] + Ammonium [extracellular]. Nitrite Reductase (Menaquinole-8, periplasm), encoded by EBI_25085-t26_1-p1.

C5-Branched dibasic acid metabolism
- ATP + CoA + Itaconate → ADP + Itaconyl CoA + Phosphate in the cytoplasm. Itaconate  CoA ligase  ADP forming   mitochondrial (EC 6.2.1.5), encoded by EBI_24076.

Phenylalanine, tyrosine and tryptophan biosynthesis
- Anthranilate + 5-Phospho-alpha-D-ribose 1-diphosphate → H+ + Diphosphate + N-(5-Phospho-D-ribosyl)anthranilate in the cytoplasm. N-(5-Phospho-D-ribosyl)anthranilate:pyrophosphate phosphoribosyl-transferase (EC 2.4.2.18), encoded by EBI_27478.

Transport, thylakoid lumen
- ATP + H2O → ADP + Chlorophyllide a + H+ + Phosphate in the cytoplasm. Chlorophyllide a transport via ABC system, thylakoid lumen, encoded by EBI_27106-t26_1-p1.
- ATP + H2O → ADP + Chlorophyllide a + H+ + Phosphate in the cytoplasm. Chlorophyllide a transport via ABC system, thylakoid lumen, encoded by EBI_27106-t26_1-p1.

Transport, ABC system
- ATP [cytoplasm] + H2O [cytoplasm] + Pentanesulfonate [extracellular] → ADP [cytoplasm] + H+ [cytoplasm] + Pentanesulfonate [cytoplasm] + Phosphate [cytoplasm]. Pentso3abcpp, encoded by EBI_24722-t26_1-p1.

Calvin cycle/Pentose phosphate pathway
- ATP + D-Ribulose 5-phosphate → ADP + H+ + D-Ribulose 1,5-bisphosphate in the cytoplasm. Phosphoribulokinase (EC 2.7.1.19), no gene assigned.

Peptide metabolism
- 2 H2O + Tryptophanyl-Methionyl-Arginine → L-Arginine + L-Methionine + L-Tryptophan in the cytoplasm. Metabolism (Formation/Degradation) of TrpMetArg, no gene assigned.
- 2 H2O + Methionyl-Methionyl-Isoleucine → L-Isoleucine + 2 L-Methionine in the cytoplasm. Metabolism (Formation/Degradation) of MetMetIle, no gene assigned.

Carbohydrates and related molecules
- Formamide + H2O → Formate + Ammonium in the cytoplasm. FORAMD (EC 3.5.1.49), no gene assigned.

Amino Acid Metabolism
- L-Homoserine + O-Phospho-L-serine → O-Phospho-L-homoserine + L-Serine in the cytoplasm. Phosphoserine:homoserine phosphotransferase, no gene assigned.

Amino acid metabolism: Histidine metabolism
- 3 H2O + L-Histidine → Formamide + L-Glutamate + Ammonium in the cytoplasm. Histidine degradation to glu l, no gene assigned.

Glycine, serine and threonine metabolism;Lysine biosynthesis
- 4-Phospho-L-aspartate + H+ + NADPH → L-Aspartate 4-semialdehyde + NADP+ + Phosphate in the cytoplasm. Aspartate-semialdehyde dehydrogenase (EC 1.2.1.11), no gene assigned.

Sulfur metabolism
- H2O + O2 + Sulfite → Hydrogen peroxide + H+ + Sulfate in the cytoplasm. Sulfite oxidase (EC 1.8.3.1), no gene assigned.